Reactions with no subsystem in Providencia alcalifaciens
Subsystem of 126385.6 (emmamglass/ProbioticsAndWomensHealth), a genome-scale metabolic model of Providencia alcalifaciens. It holds 105 reactions and 149 genes.
Identifiers like bba:Bd1820 are KEGG genes, often of other species, which seem to stand in for this genome's matching genes.

- CTP + tRNA with a 3' cytidine <-> tRNA with a 3' CC + PPi + H+ in the cytosol. CTP:tRNA cytidylyltransferase (EC 2.7.7.72), encoded by bba:Bd1820 or ahs:AHALO_0452 or pala:CO695_08010.
- tRNA with a 3' CC + ATP <-> tRNA with a 3' CCA end + PPi + H+ in the cytosol. ATP:tRNA adenylyltransferase (EC 2.7.7.72), encoded by bba:Bd1820 or ahs:AHALO_0452 or pala:CO695_08010.
- 2-Hydroxyethyl-ThPP + Pyruvate <-> TPP + (2S)-2-hydroxy-2-methyl-3-oxobutanoate in the cytosol. (S)-2-Acetolactate pyruvate-lyase (carboxylating) (EC 2.2.1.6), encoded by rub:GBA63_11955 or pala:CO695_02155 or pala:CO695_09925 or pala:CO695_05655 or pala:CO695_09920 or pala:CO695_05660 or pala:CO695_02150.
- 2-Oxobutyrate + 2-Hydroxyethyl-ThPP <-> 2-Aceto-2-hydroxybutanoate + TPP in the cytosol. (S)-2-Aceto-2-hydroxybutanoate pyruvate-lyase (carboxylating) (EC 2.2.1.6), encoded by rub:GBA63_11955 or pala:CO695_02155 or pala:CO695_09925 or pala:CO695_05655 or pala:CO695_09920 or pala:CO695_05660 or pala:CO695_02150.
- Pyruvate + 2-Hydroxyethyl-ThPP <-> TPP + ALCTT in the cytosol. 2-Acetolactate pyruvate-lyase (carboxylating) (EC 2.2.1.6), encoded by rub:GBA63_11955 or pala:CO695_02155 or pala:CO695_09925 or pala:CO695_05655 or pala:CO695_09920 or pala:CO695_02150.
- H2S2O3 + O-Acetyl-L-serine + trdrd <-> Acetate + Sulfite + trdox + H+ + L-Cysteine in the cytosol. O3-Acetyl-L-serine acetate-lyase (adding hydrogen sulfide) (EC 2.5.1.47, 2.5.1.49), encoded by mgy:MGMSRv2__0393 or pala:CO695_02475 or pala:CO695_11335 or pfla:Pflav_073950.
- Citrate <-> Oxaloacetate + Acetate in the cytosol. Citrate Oxaloacetate-Lyase (Forming Acetate From The Pro-S Carboxymethyl Group Of Citrate) (EC 4.1.3.6), encoded by pala:CO695_16385 or pala:CO695_16390 or pala:CO695_16380.
- Citrate (pro-3S)-lyase (thiol form) + ATP + Acetate <-> Citrate (pro-3S)-lyase (acetyl form) + PPi + AMP + H+ in the cytosol. Acetate:citrate-(pro-3S)-lyase(thiol-form) ligase (AMP-forming) (EC 6.2.1.22), encoded by pala:CO695_16375.
- ATP + Acetate + ACP <-> PPi + AMP + H+ + Acetyl-ACP in the cytosol. acetate:[acyl-carrier-protein] ligase (AMP-forming) (EC 6.2.1.35), no gene assigned.
- 3 H2O + NADP + H2S <-> NADPH + 5 H+ + Sulfite in the cytosol. Hydrogen Sulfide Nadp Oxidoreductase, encoded by pala:CO695_08905 or pala:CO695_08900 or vni:VIBNI_A3507 or rpc:RPC_0660 or vfu:vfu_A03135.
- L-Cysteine + O-Succinyl-L-homoserine -> Cystathionine + Succinate + H+ in the cytosol. O-Succinylhomoserine (Thiol)-Lyase (EC 2.5.1.48), encoded by pala:CO695_05220.
- 0.5 L-Alanine + 0.25 L-Arginine + 0.5 L-Asparagine + 0.5 L-Aspartate + 0.05 L-Cysteine + 0.25 L-Glutamine + 0.5 L-Glutamate + 0.5 Glycine + 0.05 L-Histidine + 0.5 L-Isoleucine + 0.5 L-Leucine + 0.5 L-Lysine + 0.25 L-Methionine + 0.5 L-Phenylalanine + 0.25 L-Proline + 0.5 L-Serine + 0.5 L-Threonine + 0.05 L-Tryptophan + 0.25 L-Tyrosine + 0.5 L-Valine + H2O + 20 ATP -> Protein biosynthesis + 20 ADP + 20 Phosphate in the cytosol. Protein biosynthesis, no gene assigned.
- 0.4 Protein biosynthesis + 0.15 RNA transcription + 0.05 DNA replication + 0.05 Lipid + 0.2 Cofactor Pool + 20 H2O + 20 ATP -> Biomass + 20 ADP + 20 Phosphate in the cytosol. Biomass Reaction, no gene assigned.
- Base Q + tRNA guanine <-> tRNA queuine + Guanine in the cytosol. tRNA-guanine:queuine tRNA-ribosyltransferase (EC 2.4.2.29), encoded by psf:PSE_3210 or pala:CO695_01415.
- N-Acetylmuramoyl-Ala + H2O <-> N-Acetyl-D-muramoate + L-Alanine in the cytosol. N-Acetylmuramoyl-Ala amidohydrolase (EC 3.5.1.28), encoded by cth:Cthe_0605 or jeh:EJN90_06415 or spdr:G6053_23675 or cvc:BKX93_19480 or pod:PODO_27055 or pala:CO695_08245 or stj:SALIVA_1009 or pala:CO695_05995 or seqo:SE1039_01490.
- 2 GTP <-> cdiGMP + 2 PPi + 2 H+ in the cytosol. Pled (EC 2.7.7.65), encoded by mzi:HWN40_06070 or rbs:RHODOSMS8_01342 or kst:KSMBR1_1896 or azi:AzCIB_3167 or glo:Glov_1760 or tjr:TherJR_1765 or gba:J421_2715 or paco:AACT_1468 or mhor:MSHOH_2111 or mpy:Mpsy_3013 or cpaf:C6V80_04745 or mgm:Mmc1_2943 or sat:SYN_00875 or ahs:AHALO_1314.
- H2O + cdiGMP <-> 5'-Phosphoguanylyl(3'->5')guanosine + H+ in the cytosol. Phosphodiesterase (Misleading) (EC 3.1.4.52), encoded by vqi:CCZ37_04540.
- dTDPglucose <-> dTDP-galactose in the cytosol. dTDPglucose 4-epimerase (EC 5.1.3.2), encoded by pala:CO695_05005 or ttf:THTE_4151 or nwa:Nwat_0918 or vdi:Vdis_0456 or sacd:HS1genome_1653.
- Citrate <-> Isocitrate in the cytosol. Aconitate Hydratase, Glyoxysome (EC 4.2.1.3), encoded by hyf:DTO96_101282 or pala:CO695_14335 or pala:CO695_10110.
- tRNA containing cnm5s2U + H2O + O2 <-> H2O2 + tRNA containing 5-aminomethyl-2-thiouridine + Glyoxalate in the cytosol. tRNA containing 5-carboxymethylaminomethyl-2-thiouridine:oxygenoxidoreductase (EC 1.5.3.-), encoded by pala:CO695_11580.
- tRNA containing 5-aminomethyl-2-thiouridine + S-Adenosyl-L-methionine <-> tRNA containing 5-methylaminomethyl-2-thiouridylate + S-Adenosyl-homocysteine + H+ in the cytosol. S-adenosyl-L-methionine:tRNA 5-methylaminomethyl-2-thiouridinemethyltransferase (EC 2.1.1.61), encoded by pala:CO695_11580.
- Cobalt-precorrin 6B + 2 S-Adenosyl-L-methionine <-> Cobalt-precorrin 8 + CO2 + 2 S-Adenosyl-homocysteine + H+ in the cytosol. precorrin-6Y C5,15-methyltransferase (decarboxylating) (EC 2.1.1.132), encoded by pbq:C3V37_02295 or lmo:lmo1196 or mae:Maeo_0981.
- N-Acetyl-beta-D-glucosamine + ATP <-> 2-acetamido-2-deoxy-1-O-phosphonato-alpha-D-glucopyranose + ADP + H+ in the cytosol. ATP:N-acetyl-D-glucosamine 1-phosphotransferase (EC 2.7.1.162), encoded by ngl:RG1141_CH40130 or mbas:ALGA_0544.
- Glycodeoxycholate + H2O <-> Deoxycholate + Glycine in the cytosol. Glycodeoxycholate amidohydrolase (EC 3.5.1.24), encoded by maad:AZF01_05250.
- Taurodeoxycholate + H2O <-> Taurine + Deoxycholate in the cytosol. Taurodeoxycholate amidohydrolase (EC 3.5.1.24), encoded by maad:AZF01_05250.
- ATP + Adenylylselenate <-> 3'-Phosphoadenylylselenate + ADP + H+ in the cytosol. ATP:adenylylsulfate 3'-phosphotransferase (EC 2.7.1.25), encoded by sno:Snov_3279 or ksc:CD178_02331 or pcay:FRD00_13355 or alus:STSP2_00020 or pala:CO695_08930 or rbs:RHODOSMS8_02759 or gba:J421_6045.
- Adenosine 3-5-bisphosphate + H2O -> Phosphate + AMP in the cytosol. 3'(2'),5'-BISPHOSPHATE-NUCLEOTIDASE-RXN (EC 3.1.3.7), encoded by pala:CO695_06085 or dal:Dalk_2742 or pala:CO695_14275 or kst:KSMBR1_2007.
- H2O2 + Methanol -> Formaldehyde + 2 H2O in the cytosol. Methanol Hydrogen Peroxide Oxidoreductase (EC 1.11.1.21, 1.11.1.6, 1.11.1.7), encoded by pala:CO695_11880.
- NAD + 4-(Phosphonooxy)-threonine -> NADH + CO2 + 3-Amino-2-oxopropyl phosphate in the cytosol. 4-(phosphonooxy)threonine:NAD oxidoreductase (EC 1.1.1.262), encoded by rhj:HZY79_12550 or pala:CO695_08125.
- 2 S + Protein N6-(octanoyl)lysine + S-Adenosyl-L-methionine <-> L-Methionine + H+ + 5'-Deoxyadenosine + Protein N6-(lipoyl)lysine in the cytosol. Protein N6 Octanoyl Lysine Sulfur Sulfurtransferase, encoded by pala:CO695_00060.
- NADP + 6-O-phosphonato-alpha-D-glucopyranose <-> NADPH + H+ + 6-phospho-D-glucono-1-5-lactone in the cytosol. Glucose 6-Phosphate Dehydrogenase (G6P-A) (EC 1.1.1.49), encoded by pala:CO695_15460 or pala:CO695_15140.
- Vitamin K + NADH + H+ <-> Reduced Vitamin K + NAD in the cytosol. NADH:(quinone-acceptor) oxidoreductase (EC 1.6.5.2), encoded by bcz:BCE33L3128 or esj:SJ05684_b55300 or dgi:Desgi_2643 or csb:CLSA_c08550 or dat:HRM2_16600.
- kdo2-lipid a + Undecaprenyl phosphate alpha-L-Ara4N <-> alpha-Kdo-(2->4)-alpha-Kdo-(2->6)-[4-P-L-Ara4N]-lipid A + (2Z,6Z,10Z,14Z,18Z,22Z,26Z,30Z,34E,38E)-3,7,11,15,19,23,27,31,35,39,43-undecamethyltetratetraconta-2,6,10,14,18,22,26,30,34,38,42-undecaen-1-yl phosphate in the cytosol. 4-amino-4-deoxy-alpha-L-arabinopyranosyl ditrans,octacis-undecaprenyl phosphate:KDO2-lipid A 4-amino-4-deoxy-alpha-L-arabinopyranosyltransferase (EC 2.4.2.43), encoded by pfw:PF1751_v1c34690 or pala:CO695_02470 or pala:CO695_15990.
- Lipid IV(A) + Undecaprenyl phosphate alpha-L-Ara4N <-> Lipid IIA + (2Z,6Z,10Z,14Z,18Z,22Z,26Z,30Z,34E,38E)-3,7,11,15,19,23,27,31,35,39,43-undecamethyltetratetraconta-2,6,10,14,18,22,26,30,34,38,42-undecaen-1-yl phosphate in the cytosol. Undecaprenyl Phosphate-Alpha-L-Ara4N Transferase (EC 2.4.2.43), encoded by pfw:PF1751_v1c34690 or pala:CO695_02470 or pala:CO695_15990.
- kdo2-lipid iva + Undecaprenyl phosphate alpha-L-Ara4N <-> 4'-alpha-L-Ara4N-alpha-KDO-(2->4)-alpha-KDO-(2->6)-lipid IVA + (2Z,6Z,10Z,14Z,18Z,22Z,26Z,30Z,34E,38E)-3,7,11,15,19,23,27,31,35,39,43-undecamethyltetratetraconta-2,6,10,14,18,22,26,30,34,38,42-undecaen-1-yl phosphate in the cytosol. Undecaprenyl Phosphate-Alpha-L-Ara4N Transferase (EC 2.4.2.43), encoded by pfw:PF1751_v1c34690 or pala:CO695_02470 or pala:CO695_15990.
- 5beta-Cholestane-3alpha,7alpha,26-triol + NAD <-> 3alpha,7alpha-Dihydroxy-5beta-cholestan-26-al + NADH + H+ in the cytosol. rxn03282 (EC 1.1.1.1), encoded by rpus:CFBP5875_06590 or efd:EFD32_0104 or lfu:HR49_11570.
- tRNA uridine + C15812 + ATP <-> tRNA containing s2U + C15811 + PPi + AMP in the cytosol. [enzyme]-S-sulfanylcysteine:tRNA-uridine sulfurtransferase(ATP-hydrolysing) (EC 2.8.1.4), encoded by pala:CO695_12775 or rxy:Rxyl_1354.
- O2 + L-Malate -> H2O2 + Oxaloacetate in the cytosol. Malate Oxidase (EC 1.1.3.3), encoded by pala:CO695_06090.
- ATP + D-Fructose <-> ADP + H+ + D-fructose-6-phosphate in the cytosol. Fructokinase (EC 2.7.1.1, 2.7.1.4), encoded by pala:CO695_01485 or pala:CO695_06975.
- N-Acyl-L-homoserine lactone + H2O <-> N-Acyl-L-homoserine + H+ in the cytosol. N-acyl-L-homoserine-lactone lactonohydrolase (EC 3.1.1.81), encoded by pcay:FRD00_14315.
- NADH + FAD + H+ <-> NAD + FADH2 in the cytosol. Fadh2:Nad+ Oxidoreductase (EC 1.5.1.37), encoded by pala:CO695_00800.
- H2O + ATP + Selenomethionine <-> Se-Adenosylselenomethionine + Phosphate + PPi + H+ in the cytosol. Atp:L-Selenomethione S-Adenosyltransferase (EC 2.5.1.6), encoded by pala:CO695_09850.
- 2-Inosose -> D-2,3-Diketo 4-deoxy-epi-inositol + H2O in the cytosol. R05659, encoded by tez:BKM78_09430.
- 1,3-Bisphospho-D-glycerate + H2O -> Phosphate + H+ + 3-Phosphoglycerate in the cytosol. Acylphosphatase (EC 3.6.1.7), encoded by pala:CO695_17170 or pecq:AD017_30410.
- O2 + 2 Menaquinol <-> 2 H2O + 2 mql7 in the cytosol. menaquinol:O2 oxidoreductase (H+-transporting) (EC 1.10.3.12), encoded by anm:GFC28_2744 or grc:GI584_17615 or bfm:BP422_01230 or pvo:PVOR_12300.
- Ethanol + Q <-> Acetaldehyde + QH2 in the cytosol. ethanol:quinone oxidoreductase (EC 1.1.5.5), encoded by pcj:CUJ87_19865.
- 2-Dehydro-D-galactonate + NADP <-> 2,5-diketo-D-gluconate + NADPH + H+ in the cytosol. 2-dehydro-L-idonate:NADP+ 5-oxidoreductase (EC 1.1.1.274), encoded by aua:M673_09970.
- Purine + Ribose 1-phosphate -> Nebularine + Phosphate in the cytosol. Purine-Nucleoside:Phosphate Ribosyltransferase (EC 2.4.2.1), encoded by apv:Apar_0977 or pala:CO695_01790 or pala:CO695_04800.
- 37 1-4-Dihydroxy-2-naphthoate + 14 Farnesylfarnesylgeraniol <-> 27 CO2 + 14 PPi + 135 H+ + 47 2dmmq7 in the cytosol. R05617_c, encoded by pala:CO695_05170.
- NAD + Dihydrolipoamide <-> NADH + H+ + Lipoamide in the cytosol. Dihydrolipoamide Dehydrogenase (EC 1.8.1.4), encoded by pala:CO695_10090.
- Lipoamide + Pyruvate + H+ -> S-Acetyldihydrolipoamide + CO2 in the cytosol. PYRUVATEDECARB-RXN (EC 1.2.4.1), encoded by pala:CO695_10080.
- H+ + 3-Methyl-2-oxobutanoate + Lipoamide -> S-(2-Methylpropionyl)-dihydrolipoamide + CO2 in the cytosol. 3-Methyl-2-Oxobutanoate:Lipoamide Oxidoreductase(Decarboxylating And Acceptor-2-Methylpropanoylating) (EC 1.2.4.4), encoded by sta:STHERM_c19760.
- 2-Oxo-3-methylvalerate + H+ + Lipoamide <-> S-(2-Methylbutanoyl)-dihydrolipoamide + CO2 in the cytosol. 2-oxoisovalerate dehydrogenase, putative / 3-methyl-2-oxobutanoate dehydrogenase, putative / branched-chain alpha-keto acid dehydrogenase E1 alpha subunit, putative (EC 1.2.4.4), encoded by sta:STHERM_c19760.
- 3 Quinolinate + H+ + 5 PRPP -> 6 PPi + 13 CO + 3 Nicotinate ribonucleotide in the cytosol. Nicotinate Nucleotide Pyrophosphate Phosphoribosyltransferase Carboxylating, encoded by pala:CO695_10070 or syd:Syncc9605_2452.
- NA 1986 + Pyrroloquinoline-quinone -> PQQH2 + 2-Propyn-1-al in the cytosol. rxn03431 (EC 1.1.2.8), encoded by psz:PSTAB_2150.
- [Protein]-L-serine + UDP-N-acetylglucosamine <-> [Protein]-3-O-(N-acetyl-D-glucosaminyl)-L-serine + UDP in the cytosol. UDP-N-acetyl-D-glucosamine:protein-O-beta-N-acetyl-D-glucosaminyl transferase (EC 2.4.1.255), encoded by bgm:CAL15_08045 or aba:Acid345_4728.
- 2 H+ + 2 Reducedferredoxin <-> 2 Oxidizedferredoxin + H2 in the cytosol. (FeFe)-hydrogenase (EC 1.12.7.2, 1.12.99.-), encoded by rrf:F11_01620 or emi:Emin_1130 or atm:ANT_22050.
- 7 H+ + Selenite + 6 Reducedferredoxin <-> 3 H2O + Selenide + 6 Oxidizedferredoxin in the cytosol. Hydrogen-sulfide:ferredoxin oxidoreductase (EC 1.8.7.1), encoded by ppn:Palpr_1617.
- D-Glc-beta-(1->4)-Glc-alpha-1-diphospho-ditrans,octacis-undecaprenol + GDP-mannose <-> D-Man-alpha-(1->3)-D-Glc-beta-(1->4)-D-Glc-alpha-1-diphospho-ditrans,octacis-undecaprenol + GDP in the cytosol. GDP-mannose:D-Glc-beta-(1->4)-Glc-alpha-1-diphospho-ditrans,octacis-undecaprenol 3-alpha-mannosyltransferase (EC 2.4.1.252), encoded by sjp:SJA_C2-01960.
- Cyanoglycoside + H2O <-> Cyanohydrin + D-Glucose in the cytosol. Cyanoglycoside glucohydrolase (EC 3.2.1.21), encoded by noa:BKM31_32915 or now:GBF35_11770.
- 4-Carboxy-2-oxo-3-hexenedioate <-> 4-Carboxy-2-hydroxyhexa-2,4-dienedioate in the cytosol. 4-Carboxy-2-oxo-3-hexenedioate delta2,delta4-2-oxo,delta3-isomerase (EC 5.3.3.10), encoded by pala:CO695_00760.
- Monocarboxylic acid amide + H2O <-> NH3 + Carboxylic acid in the cytosol. Monocarboxylic acid amide amidohydrolase (EC 3.5.1.4), encoded by lagg:B0E33_10030.
- H2O + 2 NAD + L-Histidinol <-> 2 NADH + 3 H+ + L-Histidine in the cytosol. Histidinol dehydrogenase (EC 1.1.1.23), encoded by pala:CO695_17975.
- D-Glucuronyl-N-acetyl-1,3-beta-D-galactosaminylproteoglycan + UDP-N-acetyl-D-galactosamine <-> N-Acetyl-beta-D-galactosaminyl-1,4-beta-D-glucuronyl-N-acetyl-1,3- beta-D-galactosaminylproteoglycan + UDP in the cytosol. Udp-N-Acetyl-D-Galactosamine:D-Glucuronyl-N-Acetyl-1,3-Beta-D-Galactosaminylproteoglycan Beta-1,4-N-Acetylgalactosaminyltransferase (EC 2.4.1.175), encoded by pmu:PM0775.
- Aldoxime <-> H2O + R-CN in the cytosol. Acetaldehyde oxime hydro-lyase (EC 4.99.1.5), encoded by noh:G5V57_16060.
- H2O + NAD + UDP-glucose -> NADH + 4 H+ + UDPglucuronate in the cytosol. Udp Glucose Nad 6 Oxidoreductase, encoded by pala:CO695_04790.
- N-Acetyl-beta-D-galactosaminyl-(1->4)-beta-D- glucuronosylproteoglycan + UDPglucuronate <-> beta-D-Glucuronosyl-(1->3)-N-acetyl-beta-D-galactosaminyl-(1->4)- beta-D-glucuronosylproteoglycan + UDP in the cytosol. Alpha-D-Glucuronate:N-Acetyl-Beta-D-Galactosaminyl-(1->4)-Beta-D-Glucuronosyl-Proteoglycan 3-Beta-Glucuronosyltransferase (EC 2.4.1.226), encoded by pmu:PM0775.
- L-2-Amino-4-(hydroxymethylphosphinyl)butanoate + Acetyl-CoA <-> N-Acetylphinothricin + CoA + H+ in the cytosol. acetyl-CoA:phosphinothricin N-acetyltransferase (EC 2.3.1.183), encoded by vcy:IX92_06020.
- Dinucleotide + H2O <-> 2 Mononucleotide + 2 H+ in the cytosol. Dinucleotide nucleotidohydrolase (EC 3.6.1.9), encoded by nah:F5544_28270.
- NADH + H+ + Oxidized glutathione <-> NAD + 2 GSH in the cytosol. glutathione-disulfide reductase (EC 1.8.1.7), encoded by pala:CO695_03225.
- H+ + Tartrate -> CO2 + Glycerate in the cytosol. (R,R)-Tartrate Carboxy-Lyase (D-Glycerate-Forming) (EC 4.1.1.73), encoded by pala:CO695_01840.
- Se-Methylselenocysteine + (5-L-Glutamyl)-peptide <-> 5-L-Glutamyl-Se-methylselenocysteine + Peptide in the cytosol. (5-L-Glutamyl)-Peptide:Se-Methylselenocysteine 5-Glutamyltransferase (EC 2.3.2.2), encoded by pala:CO695_01440.
- Leukotriene C4 + H2O <-> LTD4 + 2-Aminoglutaric acid in the cytosol. gamma-glutamyltranspeptidase family protein (EC 2.3.2.2), encoded by pala:CO695_01440.
- 2-Aminoglutaric acid + H+ + L-3-Cyanoalanine -> gamma-Glutamyl-3-aminopropiononitrile + H2O + CO2 in the cytosol. Gamma Glutamyl Beta Aminopropiononitrile Amidohydrolase, encoded by pala:CO695_01440.
- 1,2-Diacyl-sn-glycerol ditetradecanoyl + UDP-glucose <-> Monoglucosyl-1,2 dimyristoylglycerol + UDP in the cytosol. myristoyl-UDP-glucosyltransferase (monoglucosyl), no gene assigned.
- 0.005 Phosphatidylglycerophosphate ditetradecanoyl + 0.005 Diglucosyl-1,2 dimyristoylglycerol + 0.005 Phosphatidylglycerophosphate dihexadecanoyl + 0.005 Phosphatidylglycerol dioctadecanoyl + 0.005 Diglucosyl-1,2 dipalmitoylglycerol + 0.005 Monoglucosyl-1,2 dipalmitoylglycerol + 0.005 Monoglucosyl-1,2 dimyristoylglycerol -> Lipid in the cytosol. Lipid composition, no gene assigned.
- UDP-glucose + Monoglucosyl-1,2 dimyristoylglycerol <-> UDP + Diglucosyl-1,2 dimyristoylglycerol in the cytosol. myristoyl-UDP-glucosyltransferase (diglucosyl), no gene assigned.
- 1,2-Diacyl-sn-glycerol dihexadecanoyl + UDP-glucose <-> UDP + Monoglucosyl-1,2 dipalmitoylglycerol in the cytosol. palmitoyl-UDP-glucosyltransferase (monoglucosyl), no gene assigned.
- Monoglucosyl-1,2 dipalmitoylglycerol + UDP-glucose <-> Diglucosyl-1,2 dipalmitoylglycerol + UDP in the cytosol. palmitoyl-UDP-glucosyltransferase (diglucosyl), no gene assigned.
- ATP + 1,2-Diacyl-sn-glycerol ditetradecanoyl <-> 1,2-ditetradecanoyl-sn-glycerol 3-phosphate + ADP in the cytosol. diacylglycerol kinase (n-C14:0) (EC 2.7.1.107), no gene assigned.
- 1-tetradecanoyl-sn-glycerol 3-phosphate + H+ + Myristoyl-ACP <-> 1,2-ditetradecanoyl-sn-glycerol 3-phosphate + ACP in the cytosol. 1-tetradecanoyl-sn-glycerol 3-phosphate O-acyltransferase (n-C14:0) (EC 2.3.1.51), no gene assigned.
- Glycerol-3-phosphate + Myristoyl-ACP <-> ACP + 1-tetradecanoyl-sn-glycerol 3-phosphate in the cytosol. glycerol-3-phosphate acyltransferase (C14:0) (EC 2.3.1.15), no gene assigned.
- CDP-1,2-ditetradecanoylglycerol + H2O <-> CMP + H+ + 1,2-ditetradecanoyl-sn-glycerol 3-phosphate in the cytosol. CDP-Diacylglycerol pyrophostatase (n-C14:0) (EC 3.6.1.26), no gene assigned.
- 0.5 CTP + 0.5 UTP + 2 ATP + 0.5 GTP + H2O -> RNA transcription + 2 ADP + 2 Phosphate + PPi in the cytosol. RNA transcription, no gene assigned.
- ATP + 1,2-Diacyl-sn-glycerol dihexadecanoyl <-> ADP + 1,2-dihexadecanoyl-sn-glycerol 3-phosphate in the cytosol. diacylglycerol kinase (n-C16:0) (EC 2.7.1.107), no gene assigned.
- 1-hexadecanoyl-sn-glycerol 3-phosphate + Palmitoyl-CoA <-> 1,2-dihexadecanoyl-sn-glycerol 3-phosphate + CoA in the cytosol. palmitoyl-1-acylglycerol-3-phosphate O-acyltransferase (EC 2.3.1.51), no gene assigned.
- CTP + 1,2-dihexadecanoyl-sn-glycerol 3-phosphate <-> PPi + H+ + CDP-1,2-dihexadecanoylglycerol in the cytosol. CDP-diacylglycerol synthetase (n-C16:0) (EC 2.7.7.41), no gene assigned.
- CDP-1,2-dihexadecanoylglycerol + Glycerol-3-phosphate <-> Phosphatidylglycerophosphate dihexadecanoyl + CMP in the cytosol. Phosphatidylglycerol synthase (n-C16:0) (EC 2.7.8.5), no gene assigned.
- dATP + 0.5 dCTP + TTP + 0.5 dGTP + 4 ATP + H2O -> DNA replication + 4 ADP + 4 Phosphate + PPi in the cytosol. DNA replication, no gene assigned.
- H2O [extracellular] + ATP [cytosol] + 2 K+ [extracellular] + 3 Na+ [extracellular] <-> ADP [cytosol] + Phosphate [cytosol] + H+ [cytosol] + 2 K+ [cytosol] + 3 Na+ [cytosol]. Sodium Pump (EC 3.6.3.9, 7.2.2.l), no gene assigned.
- Nitrite + 2 Cytochrome c3+ + H2O <-> 2 Cytochrome c2+ + Nitrate + 3 H+ in the cytosol. Nitrite:(acceptor) oxidoreductase (EC 1.7.99.4), encoded by vex:VEA_001602 or pala:CO695_09680.
- O2 + 4 H+ + 4 Cytochrome c2+ <-> 2 H2O + 4 Cytochrome c3+ in the cytosol. Cytochrome C Oxidase (EC 1.7.2.1, 1.9.3.1), encoded by hhy:Halhy_4875.
- H2CO3 + Holo-[carboxylase] + ATP <-> Carboxybiotin-carboxyl-carrier protein + ADP + Phosphate + H+ in the cytosol. biotin carboxylase (EC 6.3.4.14), encoded by pala:CO695_12255 or pala:CO695_07450.
- Acetyl-CoA + Carboxybiotin-carboxyl-carrier protein <-> Malonyl-CoA + Holo-[carboxylase] in the cytosol. Acetyl-Coa Carboxylase (Biotin-Dependent) (EC 6.4.1.2), encoded by pala:CO695_14805 or pala:CO695_08775 or pala:CO695_11670.
- 16 NADPH + Acetyl-CoA + 23 H+ + 8 Malonyl-CoA -> ocdca + 7 H2O + 16 NADP + 9 CoA + 8 CO2 in the cytosol. B-Ketoacyl Synthetase (Octadecanoate), no gene assigned.
- H2O + 1,2-dioctadecanoyl-sn-glycerol 3-phosphate <-> 1-octadecanoyl-sn-glycerol 3-phosphate + 2 H+ + ocdca in the cytosol. Phospholipase A2 (phosphatidate, n-C18:0) (periplasm) (EC 3.1.1.4), no gene assigned.
- H2O + 1-octadecanoyl-sn-glycerol 3-phosphate <-> H+ + Glycerol-3-phosphate + ocdca in the cytosol. Lysophospholipase L1 (2-acylglycerophosphotidate, n-C18:0) (periplasm) (EC 3.1.1.5), no gene assigned.
- CDP-1,2-ditetradecanoylglycerol + Glycerol-3-phosphate <-> CMP + Phosphatidylglycerophosphate ditetradecanoyl in the cytosol. Phosphatidylglycerol synthase (n-C14:0) (EC 2.7.8.5), no gene assigned.
- H+ + Glycerol-3-phosphate + Palmitoyl-CoA <-> CoA + 1-hexadecanoyl-sn-glycerol 3-phosphate in the cytosol. Glycerol-3-Phosphate: Acyl-Coa Acyltransferase (16:0) (EC 2.3.1.15), no gene assigned.
- 14 NADPH + Acetyl-CoA + 20 H+ + 7 Malonyl-CoA -> 6 H2O + 14 NADP + 8 CoA + 7 CO2 + Palmitate in the cytosol. B-Ketoacyl Synthetase (Palmitate, N-C16:0), no gene assigned.
- NADH + 2 H+ + Riboflavin <-> Reduced riboflavin + NAD in the cytosol. Reduced-Riboflavin:Nad+ Oxidoreductase (EC 1.5.1.30, 1.5.1.41), encoded by pala:CO695_00800 or pala:CO695_02000.
- Reduced riboflavin + NADP <-> NADPH + 2 H+ + Riboflavin in the cytosol. reduced-riboflavin:NADP+ oxidoreductase (EC 1.5.1.30, 1.5.1.41), encoded by pala:CO695_02000.
- 0.005 Na+ + 0.005 K+ + 0.005 BIOT + 0.005 PAN + 0.005 Pyridoxol + 0.005 Folate + 0.005 Nicotinamide + 0.005 ABEE + 0.005 Riboflavin + 0.005 Thiamin + 0.005 Co2+ + 0.005 Mn2+ + 0.005 Mg + 0.005 Ca2+ + 0.005 Fe2+ + 0.005 Cl- + 0.005 Acetyl-CoA + 0.0005 CoA + 0.0005 FAD + 0.005 NAD + 0.005 NADH + 0.005 NADP + 0.005 NADPH + 0.005 ATP + 0.005 ADP + 0.5 Phosphate + 0.005 PPi + 0.005 GTP + 0.005 GDP -> Cofactor Pool in the cytosol. Cofactor Pool, no gene assigned.
- 2 Phosphatidylglycerol dioctadecanoyl <-> cardiolipin tetraoctadecanoyl + Glycerol in the cytosol. cardiolipin synthase (periplasmic, n-C18:0), no gene assigned.
- cardiolipin tetraoctadecanoyl + H2O <-> 1,2-dioctadecanoyl-sn-glycerol 3-phosphate + Phosphatidylglycerol dioctadecanoyl in the cytosol. cardiolipin hydrolase (periplasm, n-C18:0), no gene assigned.